One subsystem of PSTv1 (gregmedlock/psy_recon), a genome-scale metabolic model of an organism or community that the file does not name: 12 reactions and 12 genes.
The model file names no subsystems; reactions are grouped by the subsystem or pathway that their identifiers have in BiGG, VMH, KEGG or MetaCyc, so a group may be only a fragment of its pathway.

1. 3-sulfolactate bisulfite-lyase, EC 4.4.1.24
   3-Sulfolactate <-> Pyruvate + Sulfite  (cytosol)
   Genes: PSPTO_4547

2. 3-Mercaptopyruvate:cyanide sulfurtransferase, EC 2.8.1.2
   Sulfite + Mercaptopyruvate <-> H2S2O3 + Pyruvate  (cytosol)
   Genes: PSPTO_0420

3. acetyl-CoA:L-serine O-acetyltransferase, EC 2.3.1.30
   Acetyl-CoA + L-Serine -> O-Acetyl-L-serine + CoA  (cytosol)
   Genes: PSPTO_1421

4. O3-acetyl-L-serine:hydrogen-sulfide 2-amino-2-carboxyethyltransferase, EC 2.5.1.47, 2.5.1.65
   H2S + O-Acetyl-L-serine -> Acetate + L-Cysteine  (cytosol)
   Genes: PSPTO_3902

5. O4-succinyl-L-homoserine:hydrogen sulfide S-(3-amino-3-carboxypropyl)transferase, EC 2.5.1.-, 2.5.1.48
   O-Succinyl-L-homoserine + H2S -> Succinate + Homocysteine  (cytosol)
   Genes: PSPTO_3810

6. 5-Methyltetrahydropteroyltri-L-glutamate:L-homocysteine S-methyltransferase, EC 2.1.1.14
   5-Methyltetrahydropteroyltri-L-glutamate + Homocysteine <-> Tetrahydropteroyltri-L-glutamate + L-Methionine  (cytosol)
   Genes: PSPTO_4179

7. ATP:L-methionine S-adenosyltransferase, EC 2.5.1.6
   H2O + ATP + L-Methionine -> Phosphate + PPi + S-Adenosyl-L-methionine + H+  (cytosol)
   Genes: PSPTO_0383

8. S-adenosyl-L-methionine carboxy-lyase [(5-deoxy-5-adenosyl)(3-aminopropyl)methylsulfonium-forming], EC 4.1.1.50
   S-Adenosyl-L-methionine + H+ -> CO2 + S-Adenosylmethioninamine  (cytosol)
   Genes: PSPTO_0598

9. S-Adenosylmethioninamine:putrescine 3-aminopropyltransferase, EC 2.5.1.16
   S-Adenosylmethioninamine + Putrescine -> 5-Methylthioadenosine + Spermidine + H+  (cytosol)
   Genes: PSPTO_2055

10. 5-Methyltetrahydrofolate:L-homocysteine S-methyltransferase, EC 2.1.1.13
   5-Methyltetrahydrofolate + Homocysteine <-> L-Methionine + Tetrahydrofolate  (cytosol)
   Genes: PSPTO_2732

11. S-Adenosyl-L-homocysteine hydrolase, EC 3.3.1.1
   H2O + S-Adenosyl-homocysteine <-> Homocysteine + Adenosine  (cytosol)
   Genes: PSPTO_5068

12. 1,2-dihydroxy-5-(methylthio)pent-1-en-3-one:oxygen oxidoreductase (formate-forming), EC 1.13.11.54
   1,2-dihydroxy-3-keto-5-methylthiopentene + O2 -> 4-methylthio 2-oxobutyrate + Formate + 2 H+  (cytosol)
   Genes: PSPTO_2046

Genes: PSPTO_2055, PSPTO_0420, PSPTO_4547, PSPTO_1421, PSPTO_3902, PSPTO_3810, PSPTO_4179, PSPTO_0383, PSPTO_2046, PSPTO_2732, PSPTO_5068, PSPTO_0598

Subsystem: Cysteine and methionine metabolism